Inositol phosphate metabolism in Rhodococcus erythropolis (strain PR4 / NBRC 100887)
Subsystem of Path2Models BMID000000141990, a genome-scale metabolic model of Rhodococcus erythropolis (strain PR4 / NBRC 100887). It holds 16 reactions and 22 genes.
The model assigns no subsystems; reactions are grouped by the KEGG pathway of their KEGG reaction, so a group may be only a fragment of its pathway. Arrows are two-way because the pipeline did not curate directions.

1. D-glyceraldehyde-3-phosphate aldose-ketose-isomerase, EC 5.3.1.1
   glycerone phosphate <=> D-glyceraldehyde 3-phosphate  (intracellular)
   Genes: RER_30310 or MetaCyc_GHDE_3065_MONOMER

2. 1D-myo-inositol-3-phosphate lyase (isomerizing), EC 5.5.1.4
   beta-D-glucose 6-phosphate(2-) <=> 1D-myo-inositol 3-phosphate(2-)  (intracellular)
   Genes: RER_58450 or MetaCyc_GHDE_5917_MONOMER

3. 1D-myo-Inositol 3-phosphate phosphohydrolase, EC 3.1.3.25
   H2O + 1D-myo-inositol 3-phosphate(2-) <=> myo-inositol + phosphate  (intracellular)
   Genes: RER_28180 or RER_34440 or MetaCyc_GHDE_2846_MONOMER or MetaCyc_GHDE_3485_MONOMER

4. myo-Inositol:NAD+ 2-oxidoreductase, EC 1.1.1.18
   H(+) + NADH(2-) + 2,4,6/3,5-pentahydroxycyclohexanone <=> myo-inositol + NAD(+)  (intracellular)
   Genes: RER_20160 or RER_20290 or RER_20320 or RER_20390

5. 1D-myo-Inositol 4-phosphate phosphohydrolase, EC 3.1.3.25
   H2O + 1D-myo-inositol 4-phosphate(2-) <=> myo-inositol + phosphate  (intracellular)
   Genes: RER_28180 or RER_34440 or MetaCyc_GHDE_2846_MONOMER or MetaCyc_GHDE_3485_MONOMER

6. 1D-myo-Inositol 1-phosphate phosphohydrolase, EC 3.1.3.25
   H2O + 1D-myo-inositol 1-phosphate(2-) <=> myo-inositol + phosphate  (intracellular)
   Genes: RER_28180 or RER_34440

7. CDP-diacylglycerol:myo-inositol 3-phosphatidyltransferase, EC 2.7.8.11
   H(+) + CMP + a 1-phosphatidyl-1D-myo-inositol <=> myo-inositol + a CDP-diacylglycerol  (intracellular)
   Genes: MetaCyc_GHDE_2939_MONOMER

8. 3-Oxopropanoate:NAD+ oxidoreductase (decarboxylating, CoA-acetylating), EC 1.2.1.-, 1.2.1.18, 1.2.1.27
   CoA + 3-oxopropanoate + NAD(+) <=> NADH(2-) + CO(2) + acetyl-CoA(4-)  (intracellular)
   Genes: RER_20140 or RER_39550

9. 3-Oxopropanoate:NADP+ oxidoreductase (decarboxylating, CoA-acetylating), EC 1.2.1.-, 1.2.1.18
   CO(2) + acetyl-CoA(4-) + NADPH <=> CoA + 3-oxopropanoate + NADP(+)  (intracellular)
   Genes: RER_20140 or RER_39550

10. D-chiro-inositol:NAD+ oxidoreductase, EC 1.1.1.18, 1.1.1.n6
   H(+) + NADH(2-) + 2D-2,3,5/4,6-pentahydroxycyclohexanone <=> 1D-chiro-inositol + NAD(+)  (intracellular)
   Genes: RER_20160 or RER_20290 or RER_20320 or RER_20390

11. 1-Phosphatidyl-D-myo-inositol inositolphosphohydrolase, EC 3.1.4.3, 4.6.1.13
   H2O + a 1-phosphatidyl-1D-myo-inositol <=> 1,2-diacyl-sn-glycerol + 1D-myo-inositol 1-phosphate(2-)  (intracellular)
   Genes: RER_56920

12. 1-Phosphatidyl-1D-myo-inositol-4,5-bisphosphate inositoltrisphosphohydrolase, EC 3.1.4.11
   H2O + 1-phosphatidyl-1D-myo-inositol 3,4-bisphosphate <=> H(+) + 1D-myo-inositol 1,4,5-trisphosphate + 1,2-diacyl-sn-glycerol  (intracellular)

13. 2,4,6/3,5-Pentahydroxycyclohexanone hydro-lyase, EC 4.2.1.44
   H(+) + 3D-3,5/4-trihydroxycyclohexane-1,2-dione + H2O <=> 2,4,6/3,5-pentahydroxycyclohexanone  (intracellular)
   Genes: RER_20170 or RER_20380

14. 3D-(3,5/4)-Trihydroxycyclohexane-1,2-dione acylhydrolase (decyclizing), EC 3.7.1.-, 3.7.1.n2
   H(+) + 3D-3,5/4-trihydroxycyclohexane-1,2-dione + H2O <=> H(+) + 5-deoxy-D-glucuronate  (intracellular)
   Genes: RER_20180

15. 5-Deoxy-glucuranate isomerase, EC 5.3.1.-, 5.3.1.n1
   5-dehydro-2-deoxy-D-gluconate <=> 5-deoxy-D-glucuronate  (intracellular)
   Genes: RER_20190

16. ATP:5-dehydro-2-deoxy-D-gluconate 6-phosphotransferase, EC 2.7.1.92
   H(+) + 6-phosphonato-5-dehydro-2-deoxy-D-gluconate(3-) + ADP <=> 5-dehydro-2-deoxy-D-gluconate + ATP  (intracellular)
   Genes: RER_20210 or MetaCyc_GHDE_2042_MONOMER